Glycerophospholipid Metabolism in Pseudomonas putida KT2440
Subsystem of iJNP4SB_ME (SBGlab/PET2PHA), a genome-scale metabolic model of Pseudomonas putida KT2440. It holds 153 reactions and 27 genes.

reaction | equation | compartment | EC | gene rule | PMID
acyl acyl carrier protein phosphate acyltransferase C120 | H + Phosphate + Dodecanoyl ACP n C120ACP -> acyl carrier protein + Dodecanoly phosphate n C120 | cytosol | - | PP_1915 and PP_1912 | -
acyl phosphateglycerol 3 phosphate acyltransferase C120 | Dodecanoly phosphate n C120 + Glycerol 3 phosphate -> H + Phosphate + 1 dodecanoyl sn glycerol 3 phosphate | cytosol | - | PP_0391 | -
1 tetradecanoyl sn glycerol 3 phosphate O acyltransferase n C120 | Dodecanoyl ACP n C120ACP + 1 dodecanoyl sn glycerol 3 phosphate -> acyl carrier protein + 1 2 didodecanoyl sn glycerol 3 phosphate | cytosol | 2.3.1.51 | PP_1844 or PP_0058 | -
CDP diacylglycerol synthetase n C120 | H + 1 2 didodecanoyl sn glycerol 3 phosphate + CTP -> Diphosphate + CDP 1 2 didodecanoylglycerol | cytosol | 2.7.7.41 | PP_1596 | -
Phosphatidylglycerol synthase n C120 | Glycerol 3 phosphate + CDP 1 2 didodecanoylglycerol -> H + CMP + Phosphatidylglycerophosphate didodecanoyl n C120 | cytosol | 2.7.8.5 | PP_4097 | -
phosphatidylglycerol phosphate phosphatase n C140 | H2O + Phosphatidylglycerophosphate didodecanoyl n C120 -> Phosphate + Phosphatidylglycerol didodecanoyl n C120 | cytosol | 3.1.3.27 | PP_0520 | -
Phosphatidylserine syntase n C120 | L_Serine + CDP 1 2 didodecanoylglycerol -> H + CMP + phosphatidylserine didodecanoyl n C120 | cytosol | 2.7.8.8 | PP_4677 or PP_3664 | -
Phosphatidylserine decarboxylase n C120 | H + phosphatidylserine didodecanoyl n C120 -> CO2 + phosphatidylethanolamine didodecanoyl n C120 | cytosol | 4.1.1.65 | PP_4908 | -
Phosphatidate phosphatase n C120 | H2O + 1 2 didodecanoyl sn glycerol 3 phosphate -> Phosphate + 1 2 Diacyl sn glycerol didodecanoyl n C120 | cytosol | - | - | -
diacylglycerol kinase n C120 | ATP + 1 2 Diacyl sn glycerol didodecanoyl n C120 -> ADP + H + 1 2 didodecanoyl sn glycerol 3 phosphate | cytosol | - | PP_1636 or PP_2973 | -
acyl acyl carrier protein phosphate acyltransferase C140 | H + Phosphate + Myristoyl ACP n C140ACP -> acyl carrier protein + Tetradecanoyl phosphate n C140 | cytosol | - | PP_1915 and PP_1912 | -
acyl phosphateglycerol 3 phosphate acyltransferase C140 | Tetradecanoyl phosphate n C140 + Glycerol 3 phosphate -> H + Phosphate + 1 tetradecanoyl sn glycerol 3 phosphate | cytosol | - | PP_0391 | -
1 tetradecanoyl sn glycerol 3 phosphate O acyltransferase n C140 | Myristoyl ACP n C140ACP + 1 tetradecanoyl sn glycerol 3 phosphate -> acyl carrier protein + 1 2 ditetradecanoyl sn glycerol 3 phosphate | cytosol | 2.3.1.51 | PP_1844 or PP_0058 | -
CDP diacylglycerol synthetase n C140 | H + 1 2 ditetradecanoyl sn glycerol 3 phosphate + CTP -> Diphosphate + CDP 1 2 ditetradecanoylglycerol | cytosol | 2.7.7.41 | PP_1596 | -
Phosphatidylglycerol synthase n C140 | Glycerol 3 phosphate + CDP 1 2 ditetradecanoylglycerol -> H + CMP + Phosphatidylglycerophosphate ditetradecanoyl n C140 | cytosol | - | PP_4097 | -
phosphatidylglycerol phosphate phosphatase n C140 | H2O + Phosphatidylglycerophosphate ditetradecanoyl n C140 -> Phosphate + Phosphatidylglycerol ditetradecanoyl n C140 | cytosol | - | PP_0520 | -
Phosphatidylserine syntase n C140 | L_Serine + CDP 1 2 ditetradecanoylglycerol -> H + CMP + phosphatidylserine ditetradecanoyl n C140 | cytosol | - | PP_3664 or PP_4677 | -
Phosphatidylserine decarboxylase n C140 | H + phosphatidylserine ditetradecanoyl n C140 -> CO2 + phosphatidylethanolamine ditetradecanoyl n C140 | cytosol | - | PP_4908 | -
Phosphatidate phosphatase n C140 | H2O + 1 2 ditetradecanoyl sn glycerol 3 phosphate -> Phosphate + 1 2 Diacyl sn glycerol ditetradecanoyl n C140 | cytosol | - | - | -
diacylglycerol kinase n C140 | ATP + 1 2 Diacyl sn glycerol ditetradecanoyl n C140 -> ADP + H + 1 2 ditetradecanoyl sn glycerol 3 phosphate | cytosol | - | PP_1636 or PP_2973 | -
acyl acyl carrier protein phosphate acyltransferase C141 | H + Phosphate + cis tetradec 7 enoyl acyl carrier protein n C141 -> acyl carrier protein + Tetradecanoyl phosphate n C141 | cytosol | - | PP_1915 and PP_1912 | -
acyl phosphateglycerol 3 phosphate acyltransferase C141 | Tetradecanoyl phosphate n C141 + Glycerol 3 phosphate -> H + Phosphate + 1 tetradec 7 enoyl sn glycerol 3 phosphate | cytosol | - | PP_0391 | -
1 tetradec 7 enoyl sn glycerol 3 phosphate O acyltransferase n C141 | cis tetradec 7 enoyl acyl carrier protein n C141 + 1 tetradec 7 enoyl sn glycerol 3 phosphate -> acyl carrier protein + 1 2 ditetradec 7 enoyl sn glycerol 3 phosphate | cytosol | 2.3.1.51 | PP_0058 or PP_1844 | -
CDP diacylglycerol synthetase n C141 | H + 1 2 ditetradec 7 enoyl sn glycerol 3 phosphate + CTP -> Diphosphate + CDP 1 2 ditetradec 7 enoylglycerol | cytosol | 2.7.7.41 | PP_1596 | -
Phosphatidylglycerol synthase n C141 | Glycerol 3 phosphate + CDP 1 2 ditetradec 7 enoylglycerol -> H + CMP + Phosphatidylglycerophosphate ditetradec 7 enoyl n C141 | cytosol | - | PP_4097 | -
phosphatidylglycerol phosphate phosphatase n C141 | H2O + Phosphatidylglycerophosphate ditetradec 7 enoyl n C141 -> Phosphate + Phosphatidylglycerol ditetradec 7 enoyl n C141 | cytosol | - | PP_0520 | -
Phosphatidylserine syntase n C141 | L_Serine + CDP 1 2 ditetradec 7 enoylglycerol -> H + CMP + phosphatidylserine ditetradec 7 enoyl n C141 | cytosol | - | PP_3664 or PP_4677 | -
Phosphatidylserine decarboxylase n C141 | H + phosphatidylserine ditetradec 7 enoyl n C141 -> CO2 + phosphatidylethanolamine ditetradec 7 enoyl n C141 | cytosol | - | PP_4908 | -
Phosphatidate phosphatase n C141 | H2O + 1 2 ditetradec 7 enoyl sn glycerol 3 phosphate -> Phosphate + 1 2 Diacyl sn glycerol ditetradec 7 enoyl n C141 | cytosol | - | - | -
diacylglycerol kinase n C141 | ATP + 1 2 Diacyl sn glycerol ditetradec 7 enoyl n C141 -> ADP + H + 1 2 ditetradec 7 enoyl sn glycerol 3 phosphate | cytosol | - | PP_2973 or PP_1636 | -
acyl acyl carrier protein phosphate acyltransferase C160 | H + Phosphate + Palmitoyl ACP n C160ACP -> acyl carrier protein + Hexadecanoyl phosphate n C160 | cytosol | - | PP_1915 and PP_1912 | -
acyl phosphateglycerol 3 phosphate acyltransferase C160 | Hexadecanoyl phosphate n C160 + Glycerol 3 phosphate -> H + Phosphate + 1 hexadecanoyl sn glycerol 3 phosphate | cytosol | - | PP_0391 | -
1 hexadecanoyl sn glycerol 3 phosphate O acyltransferase n C160 | Palmitoyl ACP n C160ACP + 1 hexadecanoyl sn glycerol 3 phosphate -> acyl carrier protein + 1 2 dihexadecanoyl sn glycerol 3 phosphate | cytosol | 2.3.1.51 | PP_1844 or PP_0058 | -
CDP diacylglycerol synthetase n C160 | H + 1 2 dihexadecanoyl sn glycerol 3 phosphate + CTP -> Diphosphate + CDP 1 2 dihexadecanoylglycerol | cytosol | 2.7.7.41 | PP_1596 | -
Phosphatidylglycerol synthase n C160 | Glycerol 3 phosphate + CDP 1 2 dihexadecanoylglycerol -> H + CMP + Phosphatidylglycerophosphate dihexadecanoyl n C160 | cytosol | 2.7.8.5 | PP_4097 | -
phosphatidylglycerol phosphate phosphatase n C160 | H2O + Phosphatidylglycerophosphate dihexadecanoyl n C160 -> Phosphate + Phosphatidylglycerol dihexadecanoyl n C160 | cytosol | 3.1.3.27 | PP_0520 | -
Phosphatidylserine syntase n C160 | L_Serine + CDP 1 2 dihexadecanoylglycerol -> H + CMP + phosphatidylserine dihexadecanoyl n C160 | cytosol | 2.7.8.8 | PP_4677 or PP_3664 | -
Phosphatidylserine decarboxylase n C160 | H + phosphatidylserine dihexadecanoyl n C160 -> phosphatidylethanolamine dihexadecanoyl n C160 + CO2 | cytosol | 4.1.1.65 | PP_4908 | -
Phosphatidate phosphatase n C160 | H2O + 1 2 dihexadecanoyl sn glycerol 3 phosphate -> Phosphate + 1 2 Diacyl sn glycerol dihexadecanoyl n C160 | cytosol | 3.1.3.4 | - | -
diacylglycerol kinase n C160 | ATP + 1 2 Diacyl sn glycerol dihexadecanoyl n C160 -> ADP + H + 1 2 dihexadecanoyl sn glycerol 3 phosphate | cytosol | 2.7.1.107 | PP_1636 or PP_2973 | -
acyl acyl carrier protein phosphate acyltransferase C161 | H + Phosphate + cis hexadec 9 enoyl acyl carrier protein n C161 -> acyl carrier protein + Hexadecanoyl phosphate n C161 | cytosol | - | PP_1915 and PP_1912 | -
acyl phosphateglycerol 3 phosphate acyltransferase C161 | Hexadecanoyl phosphate n C161 + Glycerol 3 phosphate -> H + Phosphate + 1 hexadec 9 enoyl sn glycerol 3 phosphate | cytosol | - | PP_0391 | -
1 hexadec 7 enoyl sn glycerol 3 phosphate O acyltransferase n C161 | cis hexadec 9 enoyl acyl carrier protein n C161 + 1 hexadec 9 enoyl sn glycerol 3 phosphate -> acyl carrier protein + 1 2 dihexadec 9 enoyl sn glycerol 3 phosphate | cytosol | 2.3.1.51 | PP_1844 or PP_0058 | -
CDP diacylglycerol synthetase n C161 | H + 1 2 dihexadec 9 enoyl sn glycerol 3 phosphate + CTP -> Diphosphate + CDP 1 2 dihexadec 9 enoylglycerol | cytosol | 2.7.7.41 | PP_1596 | -
Phosphatidylglycerol synthase n C161 | Glycerol 3 phosphate + CDP 1 2 dihexadec 9 enoylglycerol -> H + CMP + Phosphatidylglycerophosphate dihexadec 9 enoyl n C161 | cytosol | 2.7.8.5 | PP_4097 | -
phosphatidylglycerol phosphate phosphatase n C161 | H2O + Phosphatidylglycerophosphate dihexadec 9 enoyl n C161 -> Phosphate + Phosphatidylglycerol dihexadec 9 enoyl n C161 | cytosol | 3.1.3.27 | PP_0520 | -
Phosphatidylserine syntase n C161 | L_Serine + CDP 1 2 dihexadec 9 enoylglycerol -> H + CMP + phosphatidylserine dihexadec 9 enoyl n C161 | cytosol | 2.7.8.8 | PP_4677 or PP_3664 | -
Phosphatidylserine decarboxylase n C161 | H + phosphatidylserine dihexadec 9 enoyl n C161 -> phosphatidylethanolamine dihexadec 9enoyl n C161 + CO2 | cytosol | 4.1.1.65 | PP_4908 | -
Phosphatidate phosphatase n C161 | H2O + 1 2 dihexadec 9 enoyl sn glycerol 3 phosphate -> Phosphate + 1 2 Diacyl sn glycerol dihexadec 9 enoyl n C161 | cytosol | - | - | -
diacylglycerol kinase n C161 | ATP + 1 2 Diacyl sn glycerol dihexadec 9 enoyl n C161 -> ADP + H + 1 2 dihexadec 9 enoyl sn glycerol 3 phosphate | cytosol | - | PP_1636 or PP_2973 | -
acyl acyl carrier protein phosphate acyltransferase C180 | H + Phosphate + Octadecanoyl ACP n C180ACP -> acyl carrier protein + Octadecanoyl phosphate n C180 | cytosol | - | PP_1915 and PP_1912 | -
acyl phosphateglycerol 3 phosphate acyltransferase C180 | Octadecanoyl phosphate n C180 + Glycerol 3 phosphate -> H + Phosphate + 1 octadecanoyl sn glycerol 3 phosphate | cytosol | - | PP_0391 | -
1 octadecanoyl sn glycerol 3 phosphate O acyltransferase n C180 | Octadecanoyl ACP n C180ACP + 1 octadecanoyl sn glycerol 3 phosphate -> acyl carrier protein + 1 2 dioctadecanoyl sn glycerol 3 phosphate | cytosol | 2.3.1.51 | PP_1844 or PP_0058 | -
CDP diacylglycerol synthetase n C180 | H + 1 2 dioctadecanoyl sn glycerol 3 phosphate + CTP -> Diphosphate + CDP 1 2 dioctadecanoylglycerol | cytosol | 2.7.7.41 | PP_1596 | -
Phosphatidylglycerol synthase n C180 | Glycerol 3 phosphate + CDP 1 2 dioctadecanoylglycerol -> H + CMP + Phosphatidylglycerophosphate dioctadecanoyl n C180 | cytosol | 2.7.8.5 | PP_4097 | -
phosphatidylglycerol phosphate phosphatase n C180 | H2O + Phosphatidylglycerophosphate dioctadecanoyl n C180 -> Phosphate + Phosphatidylglycerol dioctadecanoyl n C180 | cytosol | 3.1.3.27 | PP_0520 | -
Phosphatidylserine syntase n C180 | L_Serine + CDP 1 2 dioctadecanoylglycerol -> H + CMP + phosphatidylserine dioctadecanoyl n C180 | cytosol | 2.7.8.8 | PP_3664 or PP_4677 | -
Phosphatidylserine decarboxylase n C180 | H + phosphatidylserine dioctadecanoyl n C180 -> phosphatidylethanolamine dioctadecanoyl n C180 + CO2 | cytosol | 4.1.1.65 | PP_4908 | -
Phosphatidate phosphatase n C180 | H2O + 1 2 dioctadecanoyl sn glycerol 3 phosphate -> Phosphate + 1 2 Diacyl sn glycerol dioctadecanoyl n C180 | cytosol | - | - | -
diacylglycerol kinase n C180 | ATP + 1 2 Diacyl sn glycerol dioctadecanoyl n C180 -> ADP + H + 1 2 dioctadecanoyl sn glycerol 3 phosphate | cytosol | - | PP_1636 or PP_2973 | -
acyl acyl carrier protein phosphate acyltransferase C181 | H + Phosphate + cis octadec 11 enoyl acyl carrier protein n C181 -> acyl carrier protein + Octadecanoyl phosphate n C181 | cytosol | - | PP_1915 and PP_1912 | -
acyl phosphateglycerol 3 phosphate acyltransferase C181 | Octadecanoyl phosphate n C181 + Glycerol 3 phosphate -> H + Phosphate + 1 octadec 11 enoyl sn glycerol 3 phosphate | cytosol | - | PP_0391 | -
1 octadec 7 enoyl sn glycerol 3 phosphate O acyltransferase n C181 | cis octadec 11 enoyl acyl carrier protein n C181 + 1 octadec 11 enoyl sn glycerol 3 phosphate -> acyl carrier protein + 1 2 dioctadec 11 enoyl sn glycerol 3 phosphate | cytosol | 2.3.1.51 | PP_1844 or PP_0058 | -
CDP diacylglycerol synthetase n C181 | H + 1 2 dioctadec 11 enoyl sn glycerol 3 phosphate + CTP -> Diphosphate + CDP 1 2 dioctadec 11 enoylglycerol | cytosol | 2.7.7.41 | PP_1596 | -
Phosphatidylglycerol synthase n C181 | Glycerol 3 phosphate + CDP 1 2 dioctadec 11 enoylglycerol -> H + CMP + Phosphatidylglycerophosphate dioctadec 11 enoyl n C181 | cytosol | 2.7.8.5 | PP_4097 | -
phosphatidylglycerol phosphate phosphatase n C181 | H2O + Phosphatidylglycerophosphate dioctadec 11 enoyl n C181 -> Phosphate + Phosphatidylglycerol dioctadec 11 enoyl n C181 | cytosol | 3.1.3.27 | PP_0520 | -
Phosphatidylserine syntase n C181 | L_Serine + CDP 1 2 dioctadec 11 enoylglycerol -> H + CMP + phosphatidylserine dioctadec 11 enoyl n C181 | cytosol | 2.7.8.8 | PP_4677 or PP_3664 | -
Phosphatidylserine decarboxylase n C181 | H + phosphatidylserine dioctadec 11 enoyl n C181 -> phosphatidylethanolamine dioctadec 11 enoyl n C181 + CO2 | cytosol | 4.1.1.65 | PP_4908 | -
Phosphatidate phosphatase n C181 | H2O + 1 2 dioctadec 11 enoyl sn glycerol 3 phosphate -> Phosphate + 1 2 Diacyl sn glycerol dioctadec 11 enoyl n C181 | cytosol | - | - | -
diacylglycerol kinase n C181 | ATP + 1 2 Diacyl sn glycerol dioctadec 11 enoyl n C181 -> ADP + H + 1 2 dioctadec 11 enoyl sn glycerol 3 phosphate | cytosol | - | PP_1636 or PP_2973 | -
alcohol dehydrogenase glycerol | H + Nicotinamide adenine dinucleotide reduced + D_Glyceraldehyde <-> NAD+ + Glycerol | cytosol | 1.1.1.21, 1.1.1.72 | PP_0545 or PP_2694 or PP_1616 | -
glycerol kinase | ATP + Glycerol -> ADP + H + Glycerol 3 phosphate | cytosol | 2.7.1.30 | PP_1075 | -
glycerol 3 phosphate acyltransferase C120 | Dodecanoyl ACP n C120ACP + Glycerol 3 phosphate -> acyl carrier protein + 1 dodecanoyl sn glycerol 3 phosphate | cytosol | 2.3.1.15 | PP_1520 | -
glycerol 3 phosphate acyltransferase C140 | Myristoyl ACP n C140ACP + Glycerol 3 phosphate -> acyl carrier protein + 1 tetradecanoyl sn glycerol 3 phosphate | cytosol | 2.3.1.15 | PP_1520 | -
glycerol 3 phosphate acyltransferase C141 | cis tetradec 7 enoyl acyl carrier protein n C141 + Glycerol 3 phosphate -> acyl carrier protein + 1 tetradec 7 enoyl sn glycerol 3 phosphate | cytosol | 2.3.1.15 | PP_1520 | -
glycerol 3 phosphate acyltransferase C160 | Palmitoyl ACP n C160ACP + Glycerol 3 phosphate -> acyl carrier protein + 1 hexadecanoyl sn glycerol 3 phosphate | cytosol | 2.3.1.15 | PP_1520 | -
glycerol 3 phosphate acyltransferase C161 | cis hexadec 9 enoyl acyl carrier protein n C161 + Glycerol 3 phosphate -> acyl carrier protein + 1 hexadec 9 enoyl sn glycerol 3 phosphate | cytosol | 2.3.1.15 | PP_1520 | -
glycerol 3 phosphate acyltransferase C180 | Octadecanoyl ACP n C180ACP + Glycerol 3 phosphate -> acyl carrier protein + 1 octadecanoyl sn glycerol 3 phosphate | cytosol | 2.3.1.15 | PP_1520 | -
glycerol 3 phosphate acyltransferase C181 | cis octadec 11 enoyl acyl carrier protein n C181 + Glycerol 3 phosphate -> acyl carrier protein + 1 octadec 11 enoyl sn glycerol 3 phosphate | cytosol | 2.3.1.15 | PP_1520 | -
glycerol 3 phosphate dehydrogenase NADP | NADP+ + Glycerol 3 phosphate <-> H + Nicotinamide adenine dinucleotide phosphate reduced + Dihydroxyacetone_phosphate | cytosol | 1.1.1.94 | PP_4169 | -
glycerol 3 phosphate dehydrogenase ubiquinone 8 | Glycerol 3 phosphate + Ubiquinone_8 -> Ubiquinol_8 + Dihydroxyacetone_phosphate | cytosol | - | PP_1073 | -
apolipoprotein N acyltransferase phosphatidylethanolamine periplasm | applipoprotein + phosphatidylethanolamine dihexadecanoyl n C160 -> 2 Acyl sn glycero 3 phosphoethanolamine n C160 + lipoprotein | periplasm | - | PP_4790 and PP_5226 | -
2 Acyl sn glycero 3 phosphoethanolamine n C160 transporter via facilitated diffusion periplasm | 2 Acyl sn glycero 3 phosphoethanolamine n C160 [periplasm] -> 2 Acyl sn glycero 3 phosphoethanolamine n C160 [cytosol] | several | - | PP_1700 | -
2 acyl acyl carrier protein glycerophospho glycerol acyltransferase n C160 | Palmitoyl ACP n C160ACP + 2 Acyl sn glycero 3 phosphoethanolamine n C160 -> acyl carrier protein + phosphatidylethanolamine dihexadecanoyl n C160 | cytosol | - | PP_1700 | -
apolipoprotein N acyltransferase phosphatidylethanolamine periplasm | applipoprotein + phosphatidylethanolamine dihexadec 9enoyl n C161 -> 2 Acyl sn glycero 3 phosphoethanolamine n C161 + lipoprotein acylated C161 | periplasm | - | PP_4790 and PP_5226 | -
2 Acyl sn glycero 3 phosphoethanolamine n C161 transporter via facilitated diffusion periplasm | 2 Acyl sn glycero 3 phosphoethanolamine n C161 [periplasm] -> 2 Acyl sn glycero 3 phosphoethanolamine n C161 [cytosol] | several | - | PP_1700 | -
2 acyl acyl carrier protein glycerophospho glycerol acyltransferase n C160 | cis hexadec 9 enoyl acyl carrier protein n C161 + 2 Acyl sn glycero 3 phosphoethanolamine n C161 -> acyl carrier protein + phosphatidylethanolamine dihexadec 9enoyl n C161 | cytosol | - | PP_1700 | -
apolipoprotein N acyltransferase phosphatidylethanolamine periplasm | applipoprotein + phosphatidylethanolamine dioctadecanoyl n C180 -> 2 Acyl sn glycero 3 phosphoethanolamine n C180 + lipoprotein acylated C180 | periplasm | - | PP_4790 and PP_5226 | -
2 Acyl sn glycero 3 phosphoethanolamine n C180 transporter via facilitated diffusion periplasm | 2 Acyl sn glycero 3 phosphoethanolamine n C180 [periplasm] -> 2 Acyl sn glycero 3 phosphoethanolamine n C180 [cytosol] | several | - | PP_1700 | -
2 acyl acyl carrier protein glycerophospho glycerol acyltransferase n C160 | Octadecanoyl ACP n C180ACP + 2 Acyl sn glycero 3 phosphoethanolamine n C180 -> acyl carrier protein + phosphatidylethanolamine dioctadecanoyl n C180 | cytosol | - | PP_1700 | -
apolipoprotein N acyltransferase phosphatidylethanolamine periplasm | applipoprotein + phosphatidylethanolamine dioctadec 11 enoyl n C181 -> 2 Acyl sn glycero 3 phosphoethanolamine n C181 + lipoprotein acylated C181 | periplasm | - | PP_4790 and PP_5226 | -
2 Acyl sn glycero 3 phosphoethanolamine n C181 transporter via facilitated diffusion periplasm | 2 Acyl sn glycero 3 phosphoethanolamine n C181 [periplasm] -> 2 Acyl sn glycero 3 phosphoethanolamine n C181 [cytosol] | several | - | PP_1700 | -
2 acyl acyl carrier protein glycerophospho glycerol acyltransferase n C160 | cis octadec 11 enoyl acyl carrier protein n C181 + 2 Acyl sn glycero 3 phosphoethanolamine n C181 -> acyl carrier protein + phosphatidylethanolamine dioctadec 11 enoyl n C181 | cytosol | - | PP_1700 | -
D Glyceraldehyde dehydrogenase | H2O + NAD+ + D_Glyceraldehyde <-> 2 H + Nicotinamide adenine dinucleotide reduced + R Glycerate | cytosol | 1.2.1.3 | PP_0545 or PP_2694 | -
Glycerophosphodiester phosphodiesterase Glycerophosphoethanolamine | H2O + sn Glycero 3 phosphoethanolamine -> H + Glycerol 3 phosphate + Ethanolamine | cytosol | 3.1.4.2, 3.1.4.46 | PP_2152 | -
Glycerophosphodiester phosphodiesterase Glycerophosphoglycerol | H2O + Glycerophosphoglycerol -> H + Glycerol + Glycerol 3 phosphate | cytosol | 3.1.4.46 | PP_2152 | -
phosphatidylglycerol phosphate phosphatase periplasm n C140 | H2O + Phosphatidylglycerophosphate didodecanoyl n C120 -> Phosphatidylglycerol didodecanoyl n C120 + Phosphate | periplasm | 3.1.3.27 | PP_0520 | -
cardiolipin synthase periplasmic n C120 | 2 Phosphatidylglycerol didodecanoyl n C120 <-> cardiolipin tetradodecanoyl n C120 + Glycerol | periplasm | - | PP_5364 or PP_3264 | -
cardiolipin hydrolase periplasm n C120 | H2O + cardiolipin tetradodecanoyl n C120 -> H + 1 2 didodecanoyl sn glycerol 3 phosphate + Phosphatidylglycerol didodecanoyl n C120 | periplasm | - | - | -
cardiolipin synthase periplasmic n C140 | 2 Phosphatidylglycerol ditetradecanoyl n C140 <-> cardiolipin tetratetradecanoyl n C140 + Glycerol | periplasm | - | PP_3264 or PP_5364 | -
cardiolipin hydrolase periplasm n C140 | H2O + cardiolipin tetratetradecanoyl n C140 -> H + 1 2 ditetradecanoyl sn glycerol 3 phosphate + Phosphatidylglycerol ditetradecanoyl n C140 | periplasm | - | - | -
cardiolipin synthase periplasmic n C141 | 2 Phosphatidylglycerol ditetradec 7 enoyl n C141 <-> cardiolipin tetratetradec 7 enoyl n C141 + Glycerol | periplasm | - | PP_5364 or PP_3264 | -
cardiolipin hydrolase periplasm n C141 | H2O + cardiolipin tetratetradec 7 enoyl n C141 -> H + 1 2 ditetradec 7 enoyl sn glycerol 3 phosphate + Phosphatidylglycerol ditetradec 7 enoyl n C141 | periplasm | - | - | -
cardiolipin synthase periplasmic n C160 | 2 Phosphatidylglycerol dihexadecanoyl n C160 <-> cardiolipin tetrahexadecanoyl n C160 + Glycerol | periplasm | - | PP_5364 or PP_3264 | -
cardiolipin hydrolase periplasm n C160 | H2O + cardiolipin tetrahexadecanoyl n C160 -> H + Phosphatidylglycerol dihexadecanoyl n C160 + 1 2 dihexadecanoyl sn glycerol 3 phosphate | periplasm | - | - | -
apolipoprotein N acyltransferase phosphatidylglycerol periplasm | applipoprotein + Phosphatidylglycerol dihexadecanoyl n C160 -> 2 Acyl sn glycero 3 phosphoglycerol n C160 + lipoprotein | periplasm | - | PP_4790 and PP_5226 | -
2 Acyl sn glycero 3 phosphoglycerol n C160 transporter via facilitated diffusion periplasm | 2 Acyl sn glycero 3 phosphoglycerol n C160 [periplasm] -> 2 Acyl sn glycero 3 phosphoglycerol n C160 [cytosol] | several | - | PP_1700 | -
2 acyl acyl carrier protein glycerophospho glycerol acyltransferase n C160 | 2 Acyl sn glycero 3 phosphoglycerol n C160 + Palmitoyl ACP n C160ACP -> acyl carrier protein + Phosphatidylglycerol dihexadecanoyl n C160 | cytosol | - | PP_1700 | -
Phospholipase A1 phosphatidylglycerol n C160 periplasm | H2O + Phosphatidylglycerol dihexadecanoyl n C160 -> H + 2 Acyl sn glycero 3 phosphoglycerol n C160 + Hexadecanoate n C160 | periplasm | - | - | -
Phospholipase A2 phosphatidylglycerol n C160 periplasm | H2O + Phosphatidylglycerol dihexadecanoyl n C160 -> H + Hexadecanoate n C160 + 1 Acyl sn glycero 3 phosphoglycerol n C160 | periplasm | - | - | -
Lysophospholipase L1 2 acylglycerophosphoglycerol n C160 periplasm | H2O + 1 Acyl sn glycero 3 phosphoglycerol n C160 -> H + Hexadecanoate n C160 + Glycerophosphoglycerol | periplasm | - | PP_2318 | -
cardiolipin synthase periplasmic n C161 | 2 Phosphatidylglycerol dihexadec 9 enoyl n C161 <-> cardiolipin tetrahexadec 9 enoyl n C161 + Glycerol | periplasm | - | PP_5364 or PP_3264 | -
cardiolipin hydrolase periplasm n C161 | H2O + cardiolipin tetrahexadec 9 enoyl n C161 -> H + Phosphatidylglycerol dihexadec 9 enoyl n C161 + 1 2 dihexadec 9 enoyl sn glycerol 3 phosphate | periplasm | - | - | -
apolipoprotein N acyltransferase phosphatidylglycerol periplasm | applipoprotein + Phosphatidylglycerol dihexadec 9 enoyl n C161 -> 2 Acyl sn glycero 3 phosphoglycerol n C161 + lipoprotein acylated C161 | periplasm | - | PP_4790 and PP_5226 | -
2 Acyl sn glycero 3 phosphoglycerol n C161 transporter via facilitated diffusion periplasm | 2 Acyl sn glycero 3 phosphoglycerol n C161 [periplasm] -> 2 Acyl sn glycero 3 phosphoglycerol n C161 [cytosol] | several | - | PP_1700 | -
2 acyl acyl carrier protein glycerophospho glycerol acyltransferase n C160 | 2 Acyl sn glycero 3 phosphoglycerol n C161 + cis hexadec 9 enoyl acyl carrier protein n C161 -> acyl carrier protein + Phosphatidylglycerol dihexadec 9 enoyl n C161 | cytosol | - | PP_1700 | -
Phospholipase A1 phosphatidylglycerol n C161 periplasm | H2O + Phosphatidylglycerol dihexadec 9 enoyl n C161 -> H + 2 Acyl sn glycero 3 phosphoglycerol n C161 + Hexadecenoate n C161 | periplasm | - | - | -
Phospholipase A2 phosphatidylglycerol n C161 periplasm | H2O + Phosphatidylglycerol dihexadec 9 enoyl n C161 -> H + Hexadecenoate n C161 + 1 Acyl sn glycero 3 phosphoglycerol n C161 | periplasm | - | - | -
Lysophospholipase L1 2 acylglycerophosphoglycerol n C161 periplasm | H2O + 1 Acyl sn glycero 3 phosphoglycerol n C161 -> H + Hexadecenoate n C161 + Glycerophosphoglycerol | periplasm | - | PP_2318 | -
cardiolipin synthase periplasmic n C180 | 2 Phosphatidylglycerol dioctadecanoyl n C180 <-> cardiolipin tetraoctadecanoyl n C180 + Glycerol | periplasm | - | PP_5364 or PP_3264 | -
cardiolipin hydrolase periplasm n C180 | H2O + cardiolipin tetraoctadecanoyl n C180 -> H + Phosphatidylglycerol dioctadecanoyl n C180 + 1 2 dioctadecanoyl sn glycerol 3 phosphate | periplasm | - | - | -
apolipoprotein N acyltransferase phosphatidylglycerol periplasm | applipoprotein + Phosphatidylglycerol dioctadecanoyl n C180 -> 2 Acyl sn glycero 3 phosphoglycerol n C180 + lipoprotein acylated C180 | periplasm | - | PP_4790 and PP_5226 | -
2 Acyl sn glycero 3 phosphoglycerol n C180 transporter via facilitated diffusion periplasm | 2 Acyl sn glycero 3 phosphoglycerol n C180 [periplasm] -> 2 Acyl sn glycero 3 phosphoglycerol n C180 [cytosol] | several | - | PP_1700 | -
2 acyl acyl carrier protein glycerophospho glycerol acyltransferase n C160 | 2 Acyl sn glycero 3 phosphoglycerol n C180 + Octadecanoyl ACP n C180ACP -> acyl carrier protein + Phosphatidylglycerol dioctadecanoyl n C180 | cytosol | - | PP_1700 | -
Phospholipase A1 phosphatidylglycerol n C180 periplasm | H2O + Phosphatidylglycerol dioctadecanoyl n C180 -> H + 2 Acyl sn glycero 3 phosphoglycerol n C180 + octadecanoate n C180 | periplasm | - | - | -
Phospholipase A2 phosphatidylglycerol n C180 periplasm | H2O + Phosphatidylglycerol dioctadecanoyl n C180 -> H + octadecanoate n C180 + 1 Acyl sn glycero 3 phosphoglycerol n C180 | periplasm | - | - | -
Lysophospholipase L1 2 acylglycerophosphoglycerol n C180 periplasm | H2O + 1 Acyl sn glycero 3 phosphoglycerol n C180 -> H + octadecanoate n C180 + Glycerophosphoglycerol | periplasm | - | PP_2318 | -
cardiolipin synthase periplasmic n C181 | 2 Phosphatidylglycerol dioctadec 11 enoyl n C181 <-> cardiolipin tetraoctadec 11 enoyl n C181 + Glycerol | periplasm | - | PP_5364 or PP_3264 | -
cardiolipin hydrolase periplasm n C181 | H2O + cardiolipin tetraoctadec 11 enoyl n C181 -> H + Phosphatidylglycerol dioctadec 11 enoyl n C181 + 1 2 dioctadec 11 enoyl sn glycerol 3 phosphate | periplasm | - | - | -
apolipoprotein N acyltransferase phosphatidylglycerol periplasm | applipoprotein + Phosphatidylglycerol dioctadec 11 enoyl n C181 -> 2 Acyl sn glycero 3 phosphoglycerol n C181 + lipoprotein acylated C181 | periplasm | - | PP_4790 and PP_5226 | -
2 Acyl sn glycero 3 phosphoglycerol n C181 transporter via facilitated diffusion periplasm | 2 Acyl sn glycero 3 phosphoglycerol n C181 [periplasm] -> 2 Acyl sn glycero 3 phosphoglycerol n C181 [cytosol] | several | - | PP_1700 | -
2 acyl acyl carrier protein glycerophospho glycerol acyltransferase n C160 | 2 Acyl sn glycero 3 phosphoglycerol n C181 + cis octadec 11 enoyl acyl carrier protein n C181 -> acyl carrier protein + Phosphatidylglycerol dioctadec 11 enoyl n C181 | cytosol | - | PP_1700 | -
Phospholipase A1 phosphatidylglycerol n C181 periplasm | H2O + Phosphatidylglycerol dioctadec 11 enoyl n C181 -> H + 2 Acyl sn glycero 3 phosphoglycerol n C181 + vaccenic_acid | periplasm | - | - | -
Phospholipase A2 phosphatidylglycerol n C181 periplasm | H2O + Phosphatidylglycerol dioctadec 11 enoyl n C181 -> H + vaccenic_acid + 1 Acyl sn glycero 3 phosphoglycerol n C181 | periplasm | - | - | -
Lysophospholipase L1 2 acylglycerophosphoglycerol n C181 periplasm | H2O + 1 Acyl sn glycero 3 phosphoglycerol n C181 -> H + vaccenic_acid + Glycerophosphoglycerol | periplasm | - | PP_2318 | -
phosphatidylglycerol phosphate phosphatase periplasm n C140 | H2O + Phosphatidylglycerophosphate ditetradecanoyl n C140 -> Phosphatidylglycerol ditetradecanoyl n C140 + Phosphate | periplasm | - | PP_0520 | -
phosphatidylglycerol phosphate phosphatase periplasm n C141 | H2O + Phosphatidylglycerophosphate ditetradec 7 enoyl n C141 -> Phosphatidylglycerol ditetradec 7 enoyl n C141 + Phosphate | periplasm | - | PP_0520 | -
phosphatidylglycerol phosphate phosphatase periplasm n C160 | H2O + Phosphatidylglycerophosphate dihexadecanoyl n C160 -> Phosphatidylglycerol dihexadecanoyl n C160 + Phosphate | periplasm | 3.1.3.27 | PP_0520 | -
phosphatidylglycerol phosphate phosphatase periplasm n C161 | H2O + Phosphatidylglycerophosphate dihexadec 9 enoyl n C161 -> Phosphatidylglycerol dihexadec 9 enoyl n C161 + Phosphate | periplasm | 3.1.3.27 | PP_0520 | -
phosphatidylglycerol phosphate phosphatase periplasm n C180 | H2O + Phosphatidylglycerophosphate dioctadecanoyl n C180 -> Phosphatidylglycerol dioctadecanoyl n C180 + Phosphate | periplasm | 3.1.3.27 | PP_0520 | -
phosphatidylglycerol phosphate phosphatase periplasm n C181 | H2O + Phosphatidylglycerophosphate dioctadec 11 enoyl n C181 -> Phosphatidylglycerol dioctadec 11 enoyl n C181 + Phosphate | periplasm | 3.1.3.27 | PP_0520 | -
Phospholipase A1 phosphatidylethanolamine n C160 periplasm | H2O + phosphatidylethanolamine dihexadecanoyl n C160 -> H + 2 Acyl sn glycero 3 phosphoethanolamine n C160 + Hexadecanoate n C160 | periplasm | 3.1.1.32 | - | -
Phospholipase A1 phosphatidylethanolamine n C161 periplasm | H2O + phosphatidylethanolamine dihexadec 9enoyl n C161 -> H + 2 Acyl sn glycero 3 phosphoethanolamine n C161 + Hexadecenoate n C161 | periplasm | - | - | -
Phospholipase A1 phosphatidylethanolamine n C180 periplasm | H2O + phosphatidylethanolamine dioctadecanoyl n C180 -> H + 2 Acyl sn glycero 3 phosphoethanolamine n C180 + octadecanoate n C180 | periplasm | 3.1.1.32 | - | -
Phospholipase A1 phosphatidylethanolamine n C181 periplasm | H2O + phosphatidylethanolamine dioctadec 11 enoyl n C181 -> H + 2 Acyl sn glycero 3 phosphoethanolamine n C181 + vaccenic_acid | periplasm | - | - | -
Phospholipase A2 phosphatidylethanolamine n C160 periplasm | H2O + phosphatidylethanolamine dihexadecanoyl n C160 -> H + Hexadecanoate n C160 + 1 Acyl sn glycero 3 phosphoethanolamine n C160 | periplasm | - | - | -
Lysophospholipase L1 2 acylglycerophosphoethanolamine n C160 periplasm | H2O + 1 Acyl sn glycero 3 phosphoethanolamine n C160 -> H + Hexadecanoate n C160 + sn Glycero 3 phosphoethanolamine | periplasm | - | PP_2318 | -
Phospholipase A2 phosphatidylethanolamine n C161 periplasm | H2O + phosphatidylethanolamine dihexadec 9enoyl n C161 -> H + Hexadecenoate n C161 + 1 Acyl sn glycero 3 phosphoethanolamine n C161 | periplasm | - | - | -
Lysophospholipase L1 2 acylglycerophosphoethanolamine n C161 periplasm | H2O + 1 Acyl sn glycero 3 phosphoethanolamine n C161 -> H + Hexadecenoate n C161 + sn Glycero 3 phosphoethanolamine | periplasm | - | PP_2318 | -
Phospholipase A2 phosphatidylethanolamine n C180 periplasm | H2O + phosphatidylethanolamine dioctadecanoyl n C180 -> H + octadecanoate n C180 + 1 Acyl sn glycero 3 phosphoethanolamine n C180 | periplasm | - | - | -
Lysophospholipase L1 2 acylglycerophosphoethanolamine n C180 periplasm | H2O + 1 Acyl sn glycero 3 phosphoethanolamine n C180 -> H + octadecanoate n C180 + sn Glycero 3 phosphoethanolamine | periplasm | - | PP_2318 | -
Phospholipase A2 phosphatidylethanolamine n C181 periplasm | H2O + phosphatidylethanolamine dioctadec 11 enoyl n C181 -> H + vaccenic_acid + 1 Acyl sn glycero 3 phosphoethanolamine n C181 | periplasm | - | - | -
Lysophospholipase L1 2 acylglycerophosphoethanolamine n C181 periplasm | H2O + 1 Acyl sn glycero 3 phosphoethanolamine n C181 -> H + vaccenic_acid + sn Glycero 3 phosphoethanolamine | periplasm | - | PP_2318 | -